Organism: Bos taurus
Category: Metabolite Pathway / Metabolic
Propagated by homology from SMP0019028

Summary:
A triglyceride (TG, triacylglycerol, TAG, or triacylglyceride) is an ester derived from glycerol and three fatty acids. Triglycerides are the main constituents of body fat in humans and other animals, as well as vegetable fat. They are also present in the blood to enable the bidirectional transference of adipose fat and blood glucose from the liver, and are a major component of human skin oils. (Wikipedia) De novo biosynthesis of triglycerides is also known as the phosphatidic acid pathway, and it is mainly associated with the liver and adipose tissue. All membrane-localized enzymes are coloured dark green in the image. First, dihydroxyacetone phosphate (or glycerone phosphate) from glycolysis is used by the cytosolic enzyme glycerol-3-phosphate dehydrogenase [NAD(+)] to synthesize sn-glycerol 3-phosphate. Second, the mitochondrial outer membrane enzyme glycerol-3-phosphate acyltransferase esterifies an acyl-group to the sn-1 position of sn-glycerol 3-phosphate to form 1-acyl-sn-glycerol 3-phosphate (lysophosphatidic acid or LPA). The next three steps are localized to the endoplasmic reticulum membrane. The enzyme 1-acyl-sn-glycerol-3-phosphate acyltransferase converts LPA into phosphatidic acid (1,2-diacyl-sn-glycerol 3-phosphate) by esterifying an acyl-group to the sn-2 position of the glycerol backbone. Next, magnesium-dependent phosphatidate phosphatase catalyzes the conversion of phosphatidic acid into diacylglycerol. Last, the enzyme diacylglycerol O-acyltransferase synthesizes triacylglycerol from diacylglycerol and a fatty acyl-CoA.

Reactions among these elements:
1. Dihydroxyacetone phosphate + NADH => Glycerol 3-phosphate + NAD; enzyme: Glycerol-3-phosphate dehydrogenase [NAD(+)], cytoplasmic (GPD1)
2. Eicosanoyl-CoA + Glycerol 3-phosphate => Coenzyme A + LysoPA(20:0/0:0); enzyme: Glycerol-3-phosphate acyltransferase (GNPAT)
3. LysoPA(20:0/0:0) + Myristoleoyl-CoA => Coenzyme A + PA(20:0/14:1(9Z)); enzyme: 1-Acyl-sn-glycerol-3-phosphate acyltransferase
4. PA(20:0/14:1(9Z)) + Water => DG(20:0/14:1(9Z)/0:0) + Phosphate; enzyme: Phosphatidate phosphatase
5. DG(20:0/14:1(9Z)/0:0) + Gondoyl-CoA => TG(20:0/14:1(9Z)/20:1(11Z)) + Coenzyme A; enzyme: Diacylglycerol O-acyltransferase

Proteins:
Glycerol-3-phosphate dehydrogenase [NAD(+)], cytoplasmic (GPD1, Q5EA88)

Metabolites:
Coenzyme A; DG(20:0/14:1(9Z)/0:0); Dihydroxyacetone phosphate; Eicosanoyl-CoA; Glycerol 3-phosphate; Gondoyl-CoA; Hydrogen Ion; LysoPA(20:0/0:0); Myristoleoyl-CoA; NAD; NADH; PA(20:0/14:1(9Z)); Phosphate; TG(20:0/14:1(9Z)/20:1(11Z)); Water

References:
PMID 16305752, PMID 16276094, PMID 11860120, PMID 19393038, PMID 11827942, PMID 12077321

Pathway: De Novo Triacylglycerol Biosynthesis TG(20:0/14:1(9Z)/20:1(11Z)) (SMP0152690)